Cysteine and methionine metabolism in Sphingobacterium thalpophilum
Subsystem of 259.5 (emmamglass/ProbioticsAndWomensHealth), a genome-scale metabolic model of Sphingobacterium thalpophilum. It holds 24 reactions and 30 genes.
The model file names no subsystems; reactions are grouped by the subsystem or pathway that their identifiers have in BiGG, VMH, KEGG or MetaCyc, so a group may be only a fragment of its pathway.
Identifiers like bsym:CIT39_05030 are KEGG genes, often of other species, which seem to stand in for this genome's matching genes.

reaction | equation | compartment | EC | gene rule | PMID
Serine Acetyltransferase | Acetyl-CoA + L-Serine ⇌ O-Acetyl-L-serine + CoA | cytosol | 2.3.1.30 | bsym:CIT39_05030 or stha:NCTC11429_02613 | -
Cysteine Synthase | H2S + O-Acetyl-L-serine → Acetate + L-Cysteine | cytosol | 2.5.1.47, 2.5.1.65 | stha:NCTC11429_03490 or stha:NCTC11429_04845 or pfla:Pflav_073950 | -
O3-Acetyl-L-serine acetate-lyase (adding hydrogen sulfide) | H2S2O3 + O-Acetyl-L-serine ⇌ S-sulfocysteine + Acetate + H+ | cytosol | 2.5.1.47, 2.5.1.48 | stha:NCTC11429_02614 | -
L-Cysteine Hydrogen-Sulfide-Lyase (Deaminating; Pyruvate-Forming) | H2O + L-Cysteine → NH3 + Pyruvate + H+ + H2S | cytosol | 4.1.99.1, 4.4.1.1, 4.4.1.28 | stha:NCTC11429_03506 or stha:NCTC11429_01841 or fno:Fnod_0217 | -
L-Cystine L-Cysteine-Lyase (Deaminating) | L-Cystine + H2O ⇌ Thiocysteine + NH3 + Pyruvate | cytosol | 4.4.1.1, 4.4.1.8 | stha:NCTC11429_03506 or stha:NCTC11429_01841 or fno:Fnod_0217 | -
3-Mercaptopyruvate:cyanide sulfurtransferase | Mercaptopyruvate + Sulfite ⇌ Pyruvate + H2S2O3 | cytosol | 2.8.1.2 | stha:NCTC11429_02695 | -
CGT | L-Glutamate + Mercaptopyruvate ⇌ 2-Oxoglutarate + L-Cysteine | cytosol | 2.6.1.1, 2.6.1.3 | stha:NCTC11429_02588 or stha:NCTC11429_04720 | -
2-keto-4-methylthiobutyrate transamination | 4-methylthio 2-oxobutyrate + L-Glutamate ⇌ 2-Oxoglutarate + L-Methionine | cytosol | 2.6.1.5, 2.6.1.57 | mdv:C5Q96_00430 | -
L-Cysteate:2-oxoglutarate aminotransferase | L-Cysteate + 2-Oxoglutarate ⇌ L-Glutamate + 3-Sulfopyruvate | cytosol | 2.6.1.1 | stha:NCTC11429_02588 or stha:NCTC11429_04720 | -
3-Sulfino-L-Alanine:2-Oxoglutarate Aminotransferase | 3-Sulfinoalanine + 2-Oxoglutarate ⇌ 3-Sulfinopyruvate + L-Glutamate | cytosol | 2.6.1.1 | stha:NCTC11429_02588 or stha:NCTC11429_04720 | -
(R)-2-hydroxyacid:NAD+ oxidoreductase | (2R)-3-Sulfolactate + NAD ⇌ 3-Sulfopyruvate + NADH + H+ | cytosol | 1.1.1.272, 1.1.1.337 | stha:NCTC11429_02519 | -
5-Methyltetrahydrofolate:L-homocysteine S-methyltransferase | 5-Methyltetrahydrofolate + Homocysteine ⇌ L-Methionine + Tetrahydrofolate | cytosol | 2.1.1.13 | daa:AKL17_2636 | -
Methionine Adenosyltransferase | H2O + ATP + L-Methionine → Phosphate + PPi + S-Adenosyl-L-methionine + H+ | cytosol | 2.5.1.6 | stha:NCTC11429_01692 | -
DNA (cytosine-5-)-methyltransferase | DNA cytosine + S-Adenosyl-L-methionine ⇌ DNA 5-methylcytosine + S-Adenosyl-homocysteine + H+ | cytosol | 2.1.1.37 | ank:AnaeK_3948 or stha:NCTC11429_00452 or stha:NCTC11429_03615 or amij:EQM06_00700 | -
S-Adenosyl-L-homocysteine homocysteinylribohydrolase | H2O + S-Adenosyl-homocysteine ⇌ S-Ribosylhomocysteine + Adenine | cytosol | 3.2.2.9 | stha:NCTC11429_04164 | -
S-Methyl-5'-Thioadenosine:Phosphate S-Methyl-5-Thio-Alpha-D-Ribosyl-Transferase | methylthioribose-1-phosphate + Adenine → 5-Methylthioadenosine + Phosphate | cytosol | 2.4.2.28 | thef:E1B22_09150 | -
5'-methylthioadenosine nucleosidase | H2O + 5-Methylthioadenosine ⇌ 5-Methylthio-D-ribose + Adenine | cytosol | 3.2.2.16, 3.2.2.9 | stha:NCTC11429_04164 | -
S-(5-deoxy-D-ribos-5-yl)-L-homocysteine homocysteine-lyase[(4S)-4,5-dihydroxypentan-2,3-dione-forming] | S-Ribosylhomocysteine → N-(3-Oxododecanoyl)homoserine lactone + Homocysteine | cytosol | 4.4.1.21 | stha:NCTC11429_04165 | -
5-Methyltetrahydropteroyltriglutamate---Homocysteine S-Methyltransferase | 5-Methyltetrahydropteroyltri-L-glutamate + Homocysteine → Tetrahydropteroyltri-L-glutamate + L-Methionine | cytosol | 2.1.1.14 | stha:NCTC11429_01081 | -
L-methionine:oxidized-thioredoxin S-oxidoreductase | H2O + L-Methionine + trdox ⇌ L-Methionine S-oxide + trdrd | cytosol | 1.8.4.13, 1.8.4.14 | stha:NCTC11429_00880 | -
Homoserine O-Succinyltransferase | Succinyl-CoA + L-Homoserine → O-Succinyl-L-homoserine + CoA | cytosol | 2.3.1.46 | stha:NCTC11429_04846 or ssyi:EKG83_28255 or stha:NCTC11429_04189 or mfz:AOB57_000550 | -
Acetyl-CoA:L-homoserine O-acetyltransferase | Acetyl-CoA + L-Homoserine → O-Acetyl-L-homoserine + CoA | cytosol | 2.3.1.31 | stha:NCTC11429_04846 or ssyi:EKG83_28255 or stha:NCTC11429_04189 or mfz:AOB57_000550 | -
Beta-cystathionase | (2R)-2-azaniumyl-4-{[(2R)-2-azaniumyl-2-carboxylatoethyl]sulfanyl}butanoate + H2O → Homocysteine + NH3 + Pyruvate | cytosol | 4.4.1.8 | stha:NCTC11429_03506 or stha:NCTC11429_01841 or fno:Fnod_0217 | -
L-Serine hydro-lyase (deaminating) | L-Serine ⇌ Dehydroalanine + H2O | cytosol | 4.3.1.17 | stha:NCTC11429_01866 | -

Genes: bsym:CIT39_05030, stha:NCTC11429_02613, stha:NCTC11429_02519, thef:E1B22_09150, stha:NCTC11429_04846, ssyi:EKG83_28255, stha:NCTC11429_04189, mfz:AOB57_000550, stha:NCTC11429_03506, stha:NCTC11429_01841, fno:Fnod_0217, stha:NCTC11429_03490, stha:NCTC11429_04845, pfla:Pflav_073950, stha:NCTC11429_01081, stha:NCTC11429_02614, daa:AKL17_2636, stha:NCTC11429_02695, mdv:C5Q96_00430, stha:NCTC11429_04165, stha:NCTC11429_01866, stha:NCTC11429_01692, stha:NCTC11429_02588, stha:NCTC11429_04720, ank:AnaeK_3948, stha:NCTC11429_00452, stha:NCTC11429_03615, amij:EQM06_00700, stha:NCTC11429_04164, stha:NCTC11429_00880